One subsystem of SRR9220620.asm1 (Gibbons-Lab/2021_microbiome_course_data), a genome-scale metabolic model of an organism or community that the file does not name: 3 reactions and 5 genes.
The model file names no subsystems; reactions are grouped by the subsystem or pathway that their identifiers have in BiGG, VMH, KEGG or MetaCyc, so a group may be only a fragment of its pathway.

- Formate + Nicotinamide adenine dinucleotide phosphate -> CO2 + Nicotinamide adenine dinucleotide phosphate - reduced in the cytosol. FORMATE-DEHYDROGENASE-NADP+-RXN, encoded by k141_35_22 or k141_57_9.
- 4.5 H+ [cytosol] + Nicotinamide adenine dinucleotide - reduced [cytosol] + Ubiquinone-8 [cytosol] -> 3.5 H+ [extracellular space] + Nicotinamide adenine dinucleotide [cytosol] + Ubiquinol-8 [cytosol]. NADH dehydrogenase (ubiquinone-8 & 3.5 protons) (EC 1.6.5.3), encoded by k141_108_104.
- H+ + Nicotinamide adenine dinucleotide phosphate - reduced + Succinyl-CoA <-> Coenzyme A + Nicotinamide adenine dinucleotide phosphate + Succinic semialdehyde in the cytosol. Succinyl-coA reductase (NADPH) (EC 1.2.1.76), encoded by k141_129_3 or k141_42_67.

Subsystem: Oxidoreduction of electron transfer metabolites